Shewanella_sp_NWS_MAG_00001_testmultiplegenomes (TheMEMOLab/SalmonMicrobialGenomeAtlas_SMGA), a genome-scale metabolic model of an organism or community that the file does not name: subsystems with one or two reactions

Aminobenzoate degradation
1. 4-Nitrophenyl phosphate phosphohydrolase
   4-nitrophenyl phosphate(2-) + Water -> proton + hydrogenphosphate + 4-Hydroxynitrobenzene, p-Nitrophenol  (cytosol)
   Genes: Shewanella_sp._NWS_MAG_00001__testmultiplegenomes.RAST.CDS.3088

Methane metabolism
1. formaldehyde dehydrogenase, EC 1.1.1, 1.1.1.284
   hydroxymethylglutathione + Nicotinamide adenine dinucleotide <-> S-formylglutathionate(1-) + proton + Nicotinamide adenine dinucleotide - reduced  (cytosol)
   Genes: Shewanella_sp._NWS_MAG_00001__testmultiplegenomes.RAST.CDS.2071
2. S-(hydroxymethyl)glutathione:NADP+ oxidoreductase
   S-(hydroxymethyl)glutathione(1-) + Nicotinamide adenine dinucleotide phosphate <-> S-formylglutathionate(1-) + proton + Nicotinamide adenine dinucleotide phosphate - reduced  (cytosol)
   Genes: Shewanella_sp._NWS_MAG_00001__testmultiplegenomes.RAST.CDS.2071

Nucleotide sugar metabolism
1. Glucose-1-Phosphate Thymidylyltransferase, EC 2.7.7.24
   dTTP + D-Glucose 1-phosphate + proton -> dTDP-glucose(2-) + Diphosphate  (cytosol)
2. DTDPglucose 4, 6-Dehydratase, EC 4.2.1.46
   dTDP-glucose(2-) -> dTDP-4-dehydro-6-deoxy-alpha-D-glucose(2-) + Water  (cytosol)

Galactose metabolism
1. UTP-Glucose-1-Phosphate Uridylyltransferase
   D-Glucose 1-phosphate + proton + UTP <-> Diphosphate + UDPglucose  (cytosol)
   Genes: Shewanella_sp._NWS_MAG_00001__testmultiplegenomes.RAST.CDS.355
2. UDPglucose 4-Epimerase, EC 5.1.3.2
   UDPglucose <-> UDP-D-galactose(2-)  (cytosol)
   Genes: Shewanella_sp._NWS_MAG_00001__testmultiplegenomes.RAST.CDS.356

Tetrahydrobiopterin metabolism
1. GTP Cyclohydrolase I, EC 3.5.4.16
   GTP + Water -> 7,8-dihydroneopterin 3-triphosphate(4-) + Formate + proton  (cytosol)
   Genes: Shewanella_sp._NWS_MAG_00001__testmultiplegenomes.RAST.CDS.308
2. Tetrahydrobiopterin-4A-Carbinolamine Dehydratase
   4a-hydroxytetrahydrobiopterin -> 6,7-dihydrobiopterin + Water  (cytosol)
   Genes: Shewanella_sp._NWS_MAG_00001__testmultiplegenomes.RAST.CDS.2381

Miscellaneous
1. Carboxylic Acid Dissociation
   Carbon dioxide + Water <-> proton + Bicarbonate  (cytosol)
   Genes: Shewanella_sp._NWS_MAG_00001__testmultiplegenomes.RAST.CDS.758 or Shewanella_sp._NWS_MAG_00001__testmultiplegenomes.RAST.CDS.739

Geraniol degradation
1. 3-hydroxy-3-(4-methylpent-3-en-1-yl)glutaryl-CoA acetate-lyase
   3-Hydroxy-3-(4-methylpent-3-en-1-yl)glutaryl-CoA <-> 7-Methyl-3-oxo-6-octenoyl-CoA + Acetate  (cytosol)
   Genes: Shewanella_sp._NWS_MAG_00001__testmultiplegenomes.RAST.CDS.2690

Selenoamino acid metabolism
1. Selenomethionine Adenosyltransferase, EC 2.5.1.6
   ATP + Water + selenomethionine -> hydrogenphosphate + Diphosphate + Se-Adenosylselenomethionine  (cytosol)
   Genes: Shewanella_sp._NWS_MAG_00001__testmultiplegenomes.RAST.CDS.2288
2. Selenophosphate Synthase, EC 2.7.9.3
   ATP + Water + Selenide -> AMP + hydrogenphosphate + Selenophosphate  (cytosol)
   Genes: Shewanella_sp._NWS_MAG_00001__testmultiplegenomes.RAST.CDS.2211 or Shewanella_sp._NWS_MAG_00001__testmultiplegenomes.RAST.CDS.3030